CG (cumbof/muODE): L-arginine biosynthesis I (via L-ornithine)
Organism: an organism or community that the file does not name
11 reactions and 11 genes.

- H2O + 2 ATP + L-Glutamine + H2CO3 => Phosphate + 2 H+ + 2 ADP + L-Glutamate + Carbamoylphosphate in the cytosol. hydrogen-carbonate:L-glutamine amido-ligase (ADP-forming, carbamate-phosphorylating) (EC 6.3.5.5), encoded by CP102272_1_4294 and CP102272_1_4295.
- L-Glutamate + Acetyl-CoA => H+ + CoA + N-Acetyl-L-glutamate in the cytosol. Acetyl-CoA:L-glutamate N-acetyltransferase (EC 2.3.1.1), encoded by CP102272_1_1556 or CP102272_1_1568.
- ATP + N-Acetyl-L-glutamate <=> ADP + n-acetylglutamyl-phosphate in the cytosol. ATP:N-acetyl-L-glutamate 5-phosphotransferase (EC 2.7.2.8), encoded by CP102272_1_1569.
- Phosphate + NADP + 2-Acetamido-5-oxopentanoate <=> H+ + NADPH + n-acetylglutamyl-phosphate in the cytosol. N-acetyl-L-glutamate-5-semialdehyde:NADP+ 5-oxidoreductase (phosphrylating) (EC 1.2.1.38), encoded by CP102272_1_1566.
- 2-Oxoglutarate + N-Acetylornithine <=> L-Glutamate + 2-Acetamido-5-oxopentanoate in the cytosol. N2-Acetyl-L-ornithine:2-oxoglutarate aminotransferase (EC 2.6.1.11), encoded by CP102272_1_1570.
- Carbamoylphosphate + Ornithine => Phosphate + H+ + Citrulline in the cytosol. Carbamoyl-phosphate:L-ornithine carbamoyltransferase (EC 2.1.3.3), encoded by CP102272_1_3926 or CP102272_1_520.
- ATP + L-Aspartate + Citrulline => PPi + 2 H+ + AMP + L-Argininosuccinate in the cytosol. L-Citrulline:L-aspartate ligase (AMP-forming) (EC 6.3.4.5), encoded by CP102272_1_1565.
- L-Argininosuccinate <=> Fumarate + L-Arginine in the cytosol. 2-(Nomega-L-arginino)succinate arginine-lyase (fumarate-forming) (EC 4.3.2.1), encoded by CP102272_1_1556.
- H2O + N-Acetyl-L-citrulline <=> Acetate + Citrulline in the cytosol. N-acetyl-L-citrulline amidohydrolase (EC 3.5.1.16), encoded by CP102272_1_877.
- H2O + N-Acetylornithine <=> Acetate + Ornithine in the cytosol. N2-Acetyl-L-ornithine amidohydrolase (EC 3.5.1.16), encoded by CP102272_1_877.
- NH3 + 2 ATP + H2CO3 => Phosphate + 2 H+ + 2 ADP + Carbamoylphosphate in the cytosol. rxn07456 (EC 6.3.5.5), encoded by CP102272_1_4294 and CP102272_1_4295.

Genes: CP102272_1_1556, CP102272_1_1568, CP102272_1_4294, CP102272_1_4295, CP102272_1_877, CP102272_1_3926, CP102272_1_520, CP102272_1_1565, CP102272_1_1570, CP102272_1_1569, CP102272_1_1566